One subsystem of GCA_025148125.1 (dienerlab/2026_strain_course), a genome-scale metabolic model of an organism or community that the file does not name: 17 reactions and 1 gene.

- H+ + ps_BS → CO2 + Phosphatidylethanolamine in the cytosol. Phsophatidyl-L-serine carboxy-lyase (EC 4.1.1.65), encoded by CP102267_1_1264.
- 2 H+ + phosphatidylserine didodecanoyl → CO2 + phosphatidylethanolamine didodecanoyl in the cytosol. Phosphatidylserine decarboxylase (n-C12:0) (EC 4.1.1.65), encoded by CP102267_1_1264.
- 2 H+ + phosphatidylserine ditetradecanoyl → CO2 + phosphatidylethanolamine ditetradecanoyl in the cytosol. Phosphatidylserine decarboxylase (n-C14:0) (EC 4.1.1.65), encoded by CP102267_1_1264.
- 2 H+ + phosphatidylserine ditetradec-7-enoyl → CO2 + phosphatidylethanolamine ditetradec-7-enoyl in the cytosol. Phosphatidylserine decarboxylase (n-C14:1) (EC 4.1.1.65), encoded by CP102267_1_1264.
- 2 H+ + phosphatidylserine dihexadecanoyl → CO2 + phosphatidylethanolamine dihexadecanoyl in the cytosol. Phosphatidylserine decarboxylase (n-C16:0) (EC 4.1.1.65), encoded by CP102267_1_1264.
- 2 H+ + phosphatidylserine dihexadec-9-enoyl → CO2 + phosphatidylethanolamine dihexadec-9enoyl in the cytosol. Phosphatidylserine decarboxylase (n-C16:1) (EC 4.1.1.65), encoded by CP102267_1_1264.
- 2 H+ + phosphatidylserine dioctadecanoyl → CO2 + phosphatidylethanolamine dioctadecanoyl in the cytosol. Phosphatidylserine decarboxylase (n-C18:0) (EC 4.1.1.65), encoded by CP102267_1_1264.
- 2 H+ + phosphatidylserine dioctadec-11-enoyl → CO2 + phosphatidylethanolamine dioctadec-11-enoyl in the cytosol. Phosphatidylserine decarboxylase (n-C18:1) (EC 4.1.1.65), encoded by CP102267_1_1264.
- H+ + phosphatidylserine (Ecoli) → CO2 + Phosphatidylethanolamine (Ecoli) in the cytosol. Phosphatidylserine decarboxylase (Ecoli) (EC 4.1.1.65), encoded by CP102267_1_1264.
- 2 H+ + Diisoheptadecanoylphosphatidylserine ⇌ CO2 + Diisoheptadecanoylphosphatidylethanolamine in the cytosol. isoheptadecanoyl-phosphatidylserine decarboxylase (EC 4.1.1.65), encoded by CP102267_1_1264.
- 2 H+ + Dianteisoheptadecanoylphosphatidylserine ⇌ CO2 + Dianteisoheptadecanoylphosphatidylethanolamine in the cytosol. anteisoheptadecanoyl-phosphatidylserine decarboxylase (EC 4.1.1.65), encoded by CP102267_1_1264.
- 2 H+ + Diisotetradecanoylphosphatidylserine ⇌ CO2 + Diisotetradecanoylphosphatidylethanolamine in the cytosol. isotetradecanoyl-phosphatidylserine decarboxylase (EC 4.1.1.65), encoded by CP102267_1_1264.
- 2 H+ + Diisopentadecanoylphosphatidylserine ⇌ CO2 + Diisopentadecanoylphosphatidylethanolamine in the cytosol. isopentadecanoyl-phosphatidylserine decarboxylase (EC 4.1.1.65), encoded by CP102267_1_1264.
- 2 H+ + Dianteisopentadecanoylphosphatidylserine ⇌ CO2 + Dianteisopentadecanoylphosphatidylethanolamine in the cytosol. anteisopentadecanoyl-phosphatidylserine decarboxylase (EC 4.1.1.65), encoded by CP102267_1_1264.
- 2 H+ + Diisohexadecanoylphosphatidylserine ⇌ CO2 + Diisohexadecanoylphosphatidylethanolamine in the cytosol. isohexadecanoyl-phosphatidylserine decarboxylase (EC 4.1.1.65), encoded by CP102267_1_1264.
- H+ + 2,3-O-phytanyl-sn-glycero-1-phosphoserine → CO2 + 2,3-O-phytanyl-sn-glycero-1-phosphoethanolamine in the cytosol. archaetidylserine decarboxylase (EC 4.1.1.65), encoded by CP102267_1_1264.
- H+ + 2-O-(3’-hydroxy)phytanyl-3-O-phytanyl-sn-glycero-l-phosphoserine → CO2 + 2-O-(3’-hydroxy)phytanyl-3-O-phytanyl-sn-glycero-l-phosphoethanolamine in the cytosol. hydroxyarchaetidylserine decarboxylase (EC 4.1.1.65), encoded by CP102267_1_1264.

Subsystem: phosphatidylethanolamine biosynthesis I